Pseudomonas_aeruginosa_T52373_SEED_model (liaochen1988/Source_code_for_Pseudomonas_Metabolomics_Paper): Fatty Acid Degradation
Organism: Pseudomonas aeruginosa
7 reactions and 25 genes.
The model file names no subsystems; reactions are grouped by the subsystem or pathway that their identifiers have in BiGG, VMH, KEGG or MetaCyc, so a group may be only a fragment of its pathway.

reaction | equation | compartment | EC | gene rule | PMID
rxn01451_c0: (S)-3-Hydroxybutanoyl-CoA:NAD+ oxidoreductase | NAD + (S)-3-Hydroxybutyryl-CoA <-> NADH + H+ + Acetoacetyl-CoA | cytosol_0 | 1.1.1.211, 1.1.1.35 | ((fig|287.6632.peg.5526 or fig|287.6632.peg.3429 or fig|287.6632.peg.2522 or fig|287.6632.peg.3543 or fig|287.6632.peg.1992) and unknown gene) or (fig|287.6632.peg.1992 or fig|287.6632.peg.3543 or fig|287.6632.peg.2522 or fig|287.6632.peg.3429 or fig|287.6632.peg.5526) | -
rxn00178_c0: Acetyl-CoA:acetyl-CoA C-acetyltransferase | 2 Acetyl-CoA <-> CoA + Acetoacetyl-CoA | cytosol_0 | 2.3.1.9 | (fig|287.6632.peg.1535 or fig|287.6632.peg.1065 or fig|287.6632.peg.3430 or fig|287.6632.peg.5102 or fig|287.6632.peg.2523 or fig|287.6632.peg.1993) or (fig|287.6632.peg.3430 or fig|287.6632.peg.1065 or fig|287.6632.peg.1535 or fig|287.6632.peg.3139 or fig|287.6632.peg.1415 or fig|287.6632.peg.2523) | -
rxn01802_c0: Glutaryl-CoA:(acceptor) 2,3-oxidoreductase (decarboxylating) | FAD + H+ + Glutaryl-CoA <-> CO2 + Crotonyl-CoA + FADH2 | cytosol_0 | 1.3.99.7 | fig|287.6632.peg.478 | -
rxn00872_c0: Butanoyl-CoA:oxygen 2-oxidoreductase | Crotonyl-CoA + FADH2 -> FAD + H+ + Butyryl-CoA | cytosol_0 | 1.3.3.6, 1.3.8.1, 1.3.99.- | fig|287.6632.peg.3125 | -
rxn02167_c0: (S)-3-Hydroxybutanoyl-CoA hydro-lyase | (S)-3-Hydroxybutyryl-CoA <-> H2O + Crotonyl-CoA | cytosol_0 | 4.2.1.-, 4.2.1.17, 4.2.1.55 | fig|287.6632.peg.1992 or fig|287.6632.peg.4195 or fig|287.6632.peg.1563 or fig|287.6632.peg.2175 or fig|287.6632.peg.2258 or fig|287.6632.peg.5526 or fig|287.6632.peg.3429 or fig|287.6632.peg.4609 | -
rxn05871_c0: primary_alcohol:NAD+ oxidoreductase | NAD + 1-Alcohol <-> NADH + H+ + RCHO | cytosol_0 | 1.1.1.1, 1.1.1.71 | fig|287.6632.peg.5524 or fig|287.6632.peg.5773 or fig|287.6632.peg.4060 or fig|287.6632.peg.2815 or fig|287.6632.peg.3149 | -
rxn02345_c0: (S)-3-Hydroxybutanoyl-CoA 3-epimerase | (S)-3-Hydroxybutyryl-CoA <-> (R)-3-Hydroxybutanoyl-CoA | cytosol_0 | 5.1.2.3 | (fig|287.6632.peg.1992 or fig|287.6632.peg.3429 or fig|287.6632.peg.5526) or (fig|287.6632.peg.1992 or fig|287.6632.peg.5526 or fig|287.6632.peg.3429) | -

Genes: fig|287.6632.peg.5526, fig|287.6632.peg.3429, fig|287.6632.peg.2522, fig|287.6632.peg.3543, fig|287.6632.peg.1992, fig|287.6632.peg.1535, fig|287.6632.peg.1065, fig|287.6632.peg.3430, fig|287.6632.peg.5102, fig|287.6632.peg.2523, fig|287.6632.peg.1993, fig|287.6632.peg.3139, fig|287.6632.peg.1415, fig|287.6632.peg.478, fig|287.6632.peg.3125, fig|287.6632.peg.5524, fig|287.6632.peg.5773, fig|287.6632.peg.4060, fig|287.6632.peg.2815, fig|287.6632.peg.3149, fig|287.6632.peg.4195, fig|287.6632.peg.1563, fig|287.6632.peg.2175, fig|287.6632.peg.2258, fig|287.6632.peg.4609